Path2Models BMID000000141732: Folate biosynthesis
Organism: Pasteurella multocida (strain HN06)
25 reactions and 16 genes.
The model assigns no subsystems; reactions are grouped by the KEGG pathway of their KEGG reaction, so a group may be only a fragment of its pathway. Arrows are two-way because the pipeline did not curate directions.

1. dihydrofolate:NAD+ oxidoreductase, EC 1.5.1.3
   H(+) + NADH(2-) + folate <=> dihydrofolate(2-) + NAD(+)  (intracellular)
   Genes: PMCN06_1478

2. 5,6,7,8-tetrahydrofolate:NAD+ oxidoreductase, EC 1.5.1.3
   H(+) + NADH(2-) + dihydrofolate(2-) <=> (6S)-5,6,7,8-tetrahydrofolate + NAD(+)  (intracellular)
   Genes: PMCN06_1478

3. 5,6,7,8-tetrahydrofolate:NAD+ oxidoreductase, EC 1.5.1.3
   2 H(+) + 2 NADH(2-) + folate <=> (6S)-5,6,7,8-tetrahydrofolate + 2 NAD(+)  (intracellular)
   Genes: PMCN06_1478

4. 5,6,7,8-tetrahydrofolate:NADP+ oxidoreductase, EC 1.5.1.3
   H(+) + dihydrofolate(2-) + NADPH <=> NADP(+) + (6S)-5,6,7,8-tetrahydrofolate  (intracellular)
   Genes: PMCN06_1478

5. dihydrofolate:NADP+ oxidoreductase, EC 1.5.1.3
   H(+) + NADPH + folate <=> dihydrofolate(2-) + NADP(+)  (intracellular)
   Genes: PMCN06_1478

6. 7,8-dihydropteroate:L-glutamate ligase (ADP-forming), EC 6.3.2.12, 6.3.2.17
   H(+) + dihydrofolate(2-) + ADP + phosphate <=> ATP + L-glutamate + 7,8-dihydropteroate  (intracellular)
   Genes: PMCN06_0665

7. 2-amino-4-hydroxy-6-hydroxymethyl-7,8-dihydropteridine-diphosphate:4-aminobenzoate 2-amino-4-hydroxydihydropteridine-6-methenyltransferase, EC 2.5.1.15
   2-Amino-4-hydroxy-6-hydroxymethyl-7,8-dihydropteridine diphosphate + 4-aminobenzoate <=> diphosphate(3-) + 7,8-dihydropteroate  (intracellular)
   Genes: PMCN06_0459 or PMCN06_p03

8. 2-amino-4-hydroxy-6-hydroxymethyl-7,8-dihydropteridine:4-aminobenzoate 2-amino-4-hydroxydihydropteridine-6-methenyltransferase, EC 2.5.1.15
   H2O + 7,8-dihydropteroate <=> 4-aminobenzoate + 2-amino-6-(hydroxymethyl)-7,8-dihydropteridin-4-ol  (intracellular)
   Genes: PMCN06_0459 or PMCN06_p03

9. ATP:2-amino-4-hydroxy-6-hydroxymethyl-7,8-dihydropteridine 6'-pyrophosphotransferase, EC 2.7.6.3
   H(+) + 2-Amino-4-hydroxy-6-hydroxymethyl-7,8-dihydropteridine diphosphate + AMP <=> ATP + 2-amino-6-(hydroxymethyl)-7,8-dihydropteridin-4-ol  (intracellular)
   Genes: PMCN06_0942

10. 2-amino-4-hydroxy-6-(D-erythro-1,2,3-trihydroxypropyl)-7,8-dihydropteridine glycolaldehyde-lyase, EC 4.1.2.25
   7,8-dihydroneopterin <=> glycolaldehyde + 2-amino-6-(hydroxymethyl)-7,8-dihydropteridin-4-ol  (intracellular)
   Genes: PMCN06_2161

11. 4-amino-4-deoxychorismate pyruvate-lyase, EC 4.1.3.38
   H(+) + pyruvate + 4-aminobenzoate <=> 4-amino-4-deoxychorismate(1-)  (intracellular)
   Genes: PMCN06_1730

12. chorismate:L-glutamine aminotransferase, EC 2.6.1.85
   chorismate(2-) + L-glutamine zwitterion <=> 4-amino-4-deoxychorismate(1-) + L-glutamate  (intracellular)
   Genes: PMCN06_1729

13. Tetrahydrofolyl-[Glu](n):L-glutamate gamma-ligase (ADP-forming), EC 6.3.2.17
   Tetrahydrofolyl-[Glu](n) + ATP + L-glutamate <=> Tetrahydrofolyl-[Glu](n) + ADP + phosphate  (intracellular)
   Genes: PMCN06_0665

14. Tetrahydrofolate:L-glutamate gamma-ligase (ADP-forming), EC 6.3.2.17
   ATP + (6S)-5,6,7,8-tetrahydrofolate + L-glutamate <=> a tetrahydrofolate-glutamate + ADP + phosphate  (intracellular)
   Genes: PMCN06_0665

15. GTP 8,9-lyase (cyclic pyranopterin monophosphate-forming), EC 4.1.99.18
   H2O + GTP <=> diphosphate(3-) + cyclic pyranopterin monophosphate hydrate  (intracellular)
   Genes: PMCN06_0654 or PMCN06_0655

16. R09395
   cyclic pyranopterin monophosphate hydrate + 2 a sulfur acceptor <=> Molybdopterin  (intracellular)
   Genes: PMCN06_0652 or PMCN06_0653

17. 5,6,7,8-tetrahydrofolate:NADP+ oxidoreductase, EC 1.5.1.3
   2 H(+) + 2 NADPH + folate <=> 2 NADP(+) + (6S)-5,6,7,8-tetrahydrofolate  (intracellular)
   Genes: PMCN06_1478

18. 7-aminomethyl-7-carbaguanine:NADP+ oxidoreductase, EC 1.7.1.13
   3 H(+) + 7-cyano-7-deazaguanine + 2 NADPH <=> 7-ammoniomethyl-7-deazaguanine + 2 NADP(+)  (intracellular)
   Genes: PMCN06_0497

19. GTP 8,9-hydrolase, EC 3.5.4.16
   H(+) + H2O + GTP <=> Formamidopyrimidine nucleoside triphosphate  (intracellular)
   Genes: PMCN06_0755

20. formamidopyrimidine nucleoside triphosphate amidohydrolase, EC 3.5.4.16
   H2O + Formamidopyrimidine nucleoside triphosphate <=> 2 H(+) + formate + triaminopyrimidine triphosphate  (intracellular)
   Genes: PMCN06_0755

21. 2,5-Diaminopyrimidine nucleoside triphosphate mutase, EC 3.5.4.16
   H(+) + triaminopyrimidine triphosphate <=> 2,5-Diamino-6-(5'-triphosphoryl-3',4'-trihydroxy-2'-oxopentyl)- amino-4-oxopyrimidine  (intracellular)
   Genes: PMCN06_0755

22. 2-Amino-4-hydroxy-6-(erythro-1,2,3-trihydroxypropyl) dihydropteridine triphosphate hydrolase, EC 3.5.4.16
   H(+) + H2O + 7,8-dihydroneopterin 3'-triphosphate(4-) <=> 2,5-Diamino-6-(5'-triphosphoryl-3',4'-trihydroxy-2'-oxopentyl)- amino-4-oxopyrimidine  (intracellular)
   Genes: PMCN06_0755

23. 7-carboxy-7-carbaguanine:ammonia ligase (ADP-forming), EC 6.3.4.20
   H(+) + H2O + 7-cyano-7-deazaguanine + ADP + phosphate <=> NH4(+) + ATP + 7-carboxy-7-deazaguanine  (intracellular)
   Genes: PMCN06_1114

24. 2-amino-4-hydroxy-6-(erythro-1,2,3-trihydroxypropyl) dihydropteridine triphosphate lyase, EC 4.2.3.12
   H(+) + triphosphate(4-) + 6-pyruvoyl-5,6,7,8-tetrahydropterin <=> H(+) + 7,8-dihydroneopterin 3'-triphosphate(4-)  (intracellular)
   Genes: PMCN06_1115

25. 7,8-dihydroneopterin 3'-triphosphate acetaldehyde-lyase (6-carboxy-5,6,7,8-tetrahydropterin and triphosphate-forming), EC 4.1.2.50
   H(+) + H2O + 7,8-dihydroneopterin 3'-triphosphate(4-) <=> 2 H(+) + 6-carboxy-5,6,7,8-tetrahydropterin + triphosphate(4-) + acetaldehyde  (intracellular)
   Genes: PMCN06_1115